# Efferocytosis - Phaeobacter sp. LSS9
KEGG pathway phq04148
Organism: Phaeobacter sp. LSS9 (Prokaryotes > Bacteria > Alphaproteobacteria > Phaeobacter)
Derived from the reference map by orthology, which does not show that the pathway is active here.
Class: Cellular Processes > Transport and catabolism

Genes
* rocF (D1820_04160): arginase [K01476; EC 3.5.3.1]
* D1820_01580: type III PLP-dependent enzyme [K01581; EC 4.1.1.17]
* D1820_14760: type III PLP-dependent enzyme [K01581; EC 4.1.1.17]
* petA (D1820_11970): ubiquinol-cytochrome c reductase iron-sulfur subunit [K00411; EC 7.1.1.8]
